Biosynthesis of secondary metabolites - Streptococcus salivarius JIM8777 (part 2 of 2)
KEGG pathway stj01110
Organism: Streptococcus salivarius JIM8777 (Prokaryotes > Bacteria > Bacilli > Streptococcus)
Projected from a reference pathway through KEGG orthologs, so not all of it need apply to this organism.
Only part of this genome's gene assignments is listed here.

Further reactions
  L-Tyrosine <=> 3-(4-Hydroxyphenyl)pyruvate. L-Tyrosine + 2-Oxoglutarate <=> 3-(4-Hydroxyphenyl)pyruvate + L-Glutamate (R00734, EC 2.6.1.9). Catalysed by histidinol-phosphate aminotransferase: hisC.
  Dimethylallyl diphosphate <=> tRNA containing 6-isopentenyladenosine. Dimethylallyl diphosphate + tRNA adenine <=> Diphosphate + tRNA containing 6-isopentenyladenosine (R01122, EC 2.5.1.75). Catalysed by tRNA dimethylallyltransferase: SALIVA_0961.
  Menaquinone <=> Menaquinol. Menaquinone + H+ + NADH <=> Menaquinol + NAD+ (R02964, EC 1.6.5.2). Catalysed by NAD(P)H dehydrogenase (quinone): SALIVA_1875; NAD(P)H dehydrogenase (quinone): ytfG (SALIVA_1163).
  Isochorismate <=> Salicylate. Isochorismate <=> Salicylate + Pyruvate (R06602, EC 4.2.99.21). Catalysed by isochorismate pyruvate lyase: SALIVA_1652.
  Phylloquinol <=> Phylloquinone. Phylloquinone + NADH + H+ <=> Phylloquinol + NAD+ (R03816, EC 1.6.5.2). Catalysed by NAD(P)H dehydrogenase (quinone): SALIVA_1875; NAD(P)H dehydrogenase (quinone): ytfG.
  (S)-2-Acetolactate <=> (R)-Acetoin. (S)-2-Acetolactate <=> (R)-Acetoin + CO2 (R02948, EC 4.1.1.5). Catalysed by acetolactate decarboxylase: aldB (SALIVA_1168).
  Diacetyl <=> (S)-Acetoin. Diacetyl + NADH + H+ <=> (S)-Acetoin + NAD+ (R09078, EC 1.1.1.304). Catalysed by meso-butanediol dehydrogenase / (S,S)-butanediol dehydrogenase / diacetyl reductase: butA (SALIVA_1174).
  L-Valine <=> 3-Methyl-2-oxobutanoic acid. L-Valine + Pyruvate <=> 3-Methyl-2-oxobutanoic acid + L-Alanine (R01215, EC 2.6.1.66). Catalysed by alanine-synthesizing transaminase: aspC2 (SALIVA_1705).
  2-Oxoglutarate <=> Succinyl-CoA. 2-Oxoglutarate + CoA + NAD+ <=> Succinyl-CoA + CO2 + NADH + H+ (R08549, EC 1.2.1.105). Catalysed by dihydrolipoyl dehydrogenase: lpdA, adhD.
  L-Glutamate <=> L-Glutamyl 5-phosphate. ATP + L-Glutamate <=> ADP + L-Glutamyl 5-phosphate (R00239, EC 2.7.2.11). Catalysed by glutamate 5-kinase: proB (SALIVA_1768).
  L-Glutamate <=> N-Acetyl-L-glutamate. Acetyl-CoA + L-Glutamate <=> CoA + N-Acetyl-L-glutamate (R00259, EC 2.3.1.1). Catalysed by glutamate N-acetyltransferase / amino-acid N-acetyltransferase: argJ (SALIVA_0447).
  N-Acetyl-L-glutamate <=> N-Acetyl-L-glutamate 5-phosphate. ATP + N-Acetyl-L-glutamate <=> ADP + N-Acetyl-L-glutamate 5-phosphate (R02649, EC 2.7.2.8). Catalysed by acetylglutamate kinase: argB (SALIVA_0449).
  3-Phospho-D-glycerate <=> 3-Phospho-D-glyceroyl phosphate. ATP + 3-Phospho-D-glycerate <=> ADP + 3-Phospho-D-glyceroyl phosphate (R01512, EC 2.7.2.3). Catalysed by phosphoglycerate kinase: SALIVA_1850.
  3-Phospho-D-glycerate <=> 3-Phosphonooxypyruvate. 3-Phospho-D-glycerate + NAD+ <=> 3-Phosphonooxypyruvate + NADH + H+ (R01513, EC 1.1.1.95). Catalysed by D-3-phosphoglycerate dehydrogenase / 2-oxoglutarate reductase: serA (SALIVA_1575).
  L-Serine <=> Pyruvate. L-Serine <=> Pyruvate + Ammonia (R00220, EC 4.3.1.17, 4.3.1.19). Catalysed by L-serine dehydratase: sdaAB (SALIVA_1305), sdaAA (SALIVA_1306); threonine dehydratase: ilvA (SALIVA_0164).
  L-Serine <=> O-Phospho-L-serine. O-Phospho-L-serine + H2O <=> L-Serine + Orthophosphate (R00582, EC 3.1.3.3). Catalysed by phosphoserine phosphatase: serB (SALIVA_1566).
  O-Phospho-L-serine <=> 3-Phosphonooxypyruvate. O-Phospho-L-serine + 2-Oxoglutarate <=> 3-Phosphonooxypyruvate + L-Glutamate (R04173, EC 2.6.1.52). Catalysed by phosphoserine aminotransferase: serC (SALIVA_1577).
  L-Cystathionine <=> L-Homocysteine. L-Cystathionine + H2O <=> L-Homocysteine + Ammonia + Pyruvate (R01286, EC 4.4.1.13). Catalysed by cysteine-S-conjugate beta-lyase: patB (SALIVA_0328).
  2-(2'-Methylthio)ethylmalic acid <=> 3-(2'-Methylthio)ethylmalic acid (R08620, EC 4.2.1.170). Catalysed by 3-isopropylmalate/(R)-2-methylmalate dehydratase large subunit: leuC.
  2-Oxo-5-methylthiopentanoic acid <=> Homomethionine. 2-Oxo-5-methylthiopentanoic acid + L-Amino acid <=> Homomethionine + 2-Oxo acid (R08622, EC 2.6.1.-). Catalysed by branched-chain amino acid aminotransferase: ilvE.
  L-Homocysteine <=> L-Methionine. 5-Methyltetrahydropteroyltri-L-glutamate + L-Homocysteine <=> Tetrahydropteroyltri-L-glutamate + L-Methionine (R04405, EC 2.1.1.14). Catalysed by 5-methyltetrahydropteroyltriglutamate--homocysteine methyltransferase: metE (SALIVA_1248).
  L-Homocysteine <=> L-Methionine. S-Methyl-L-methionine + L-Homocysteine <=> 2 L-Methionine (R11063, EC 2.1.1.10). Catalysed by homocysteine S-methyltransferase: hMT-1 (SALIVA_0595).
  D-Glycerate <=> 2-Phospho-D-glycerate. D-Glycerate + ATP <=> 2-Phospho-D-glycerate + ADP (R08572, EC 2.7.1.165). Catalysed by glycerate 2-kinase: glxK (SALIVA_0643).
  2-Phospho-D-glycerate <=> Phosphoenolpyruvate. 2-Phospho-D-glycerate <=> Phosphoenolpyruvate + H2O (R00658, EC 4.2.1.11). Catalysed by enolase 1/2/3: eno (SALIVA_0645).
  2-Phospho-D-glycerate <=> 3-Phospho-D-glycerate (R01518, EC 5.4.2.11). Catalysed by 2,3-bisphosphoglycerate-dependent phosphoglycerate mutase: gpmA (SALIVA_0883).
  Ammonia <=> L-Glutamine. L-Glutamine + H2O <=> L-Glutamate + Ammonia (R00256, EC 6.3.5.5). Catalysed by carbamoyl-phosphate synthase large subunit: carB; carbamoyl-phosphate synthase small subunit: carA.
  L-Proline <=> (S)-1-Pyrroline-5-carboxylate. L-Proline + NAD+ <=> (S)-1-Pyrroline-5-carboxylate + NADH + H+ (R01248, EC 1.5.1.2). Catalysed by pyrroline-5-carboxylate reductase: proC (SALIVA_1920).
  L-Proline <=> (S)-1-Pyrroline-5-carboxylate. L-Proline + NADP+ <=> (S)-1-Pyrroline-5-carboxylate + NADPH + H+ (R01251, EC 1.5.1.2). Catalysed by pyrroline-5-carboxylate reductase: proC.
  Links Glycerol and Glycerone. Glycerol + NAD+ <=> Glycerone + NADH + H+ (R01034, EC 1.1.1.6). Catalysed by glycerol dehydrogenase: gldA (SALIVA_1414).
  CDP-diacylglycerol <=> Phosphatidylserine. CDP-diacylglycerol + L-Serine <=> CMP + Phosphatidylserine (R01800, EC 2.7.8.8). Catalysed by CDP-diacylglycerol---serine O-phosphatidyltransferase: SALIVA_0758.
  Phosphatidate <=> CDP-diacylglycerol. CTP + Phosphatidate <=> Diphosphate + CDP-diacylglycerol (R01799, EC 2.7.7.41). Catalysed by phosphatidate cytidylyltransferase: cdsA (SALIVA_0197).
  Phosphatidate <=> 1-Acyl-sn-glycerol 3-phosphate. Phosphatidate + CoA <=> 1-Acyl-sn-glycerol 3-phosphate + Acyl-CoA (R02241, EC 2.3.1.51). Catalysed by 1-acyl-sn-glycerol-3-phosphate acyltransferase: SALIVA_1619.
  1,2-Diacyl-sn-glycerol <=> Phosphatidate. ATP + 1,2-Diacyl-sn-glycerol <=> ADP + Phosphatidate (R02240, EC 2.7.1.107). Catalysed by diacylglycerol kinase (ATP): SALIVA_1609.
  ADP <=> ATP. ATP + NDP <=> ADP + Nucleoside triphosphate (R00331, EC 2.7.4.6). Catalysed by nucleoside-diphosphate kinase: ndk (SALIVA_1176).
  L-Glutamate 5-semialdehyde <=> L-Glutamyl 5-phosphate. L-Glutamate 5-semialdehyde + Orthophosphate + NADP+ <=> L-Glutamyl 5-phosphate + NADPH + H+ (R03313, EC 1.2.1.41). Catalysed by glutamate-5-semialdehyde dehydrogenase: proA (SALIVA_1767).
  N-Acetyl-L-glutamate 5-semialdehyde <=> N-Acetyl-L-glutamate 5-phosphate. N-Acetyl-L-glutamate 5-semialdehyde + Orthophosphate + NADP+ <=> N-Acetyl-L-glutamate 5-phosphate + NADPH + H+ (R03443, EC 1.2.1.38). Catalysed by N-acetyl-gamma-glutamyl-phosphate reductase: argC (SALIVA_0446).
  sn-Glycerol 3-phosphate <=> Glycerone phosphate. sn-Glycerol 3-phosphate + NAD+ <=> Glycerone phosphate + NADH + H+ (R00842, EC 1.1.1.94). Catalysed by glycerol-3-phosphate dehydrogenase (NAD(P)+): gpsA (SALIVA_1902).
  sn-Glycerol 3-phosphate <=> Glycerone phosphate. sn-Glycerol 3-phosphate + NADP+ <=> Glycerone phosphate + NADPH + H+ (R00844, EC 1.1.1.94). Catalysed by glycerol-3-phosphate dehydrogenase (NAD(P)+): gpsA.
  sn-Glycerol 3-phosphate <=> 1-Acyl-sn-glycerol 3-phosphate. Acyl phosphate + sn-Glycerol 3-phosphate <=> 1-Acyl-sn-glycerol 3-phosphate + Orthophosphate (R12241, EC 2.3.1.275). Catalysed by acyl phosphate:glycerol-3-phosphate acyltransferase: SALIVA_0598.
  D-Ribulose 5-phosphate <=> D-Xylulose 5-phosphate (R01529, EC 5.1.3.1). Catalysed by ribulose-phosphate 3-epimerase: rpe (SALIVA_1860).
  D-Fructose 6-phosphate <=> D-Fructose 1,6-bisphosphate. ATP + D-Fructose 6-phosphate <=> ADP + D-Fructose 1,6-bisphosphate (R00756, EC 2.7.1.11). Catalysed by 6-phosphofructokinase 1: pfkA (SALIVA_0891).
  D-Fructose 1,6-bisphosphate <=> Glycerone phosphate + D-Glyceraldehyde 3-phosphate (R01068, EC 4.1.2.13). Catalysed by fructose-bisphosphate aldolase, class II: fba (SALIVA_1958).
  D-Glyceraldehyde 3-phosphate <=> Glycerone phosphate (R01015, EC 5.3.1.1). Catalysed by triosephosphate isomerase (TIM): tpiA (SALIVA_0472).
  D-Glyceraldehyde 3-phosphate <=> 3-Phospho-D-glyceroyl phosphate. D-Glyceraldehyde 3-phosphate + Orthophosphate + NAD+ <=> 3-Phospho-D-glyceroyl phosphate + NADH + H+ (R01061, EC 1.2.1.12). Catalysed by glyceraldehyde 3-phosphate dehydrogenase (phosphorylating): gap (SALIVA_1852).
  D-Glyceraldehyde 3-phosphate + D-Fructose 6-phosphate <=> D-Erythrose 4-phosphate + D-Xylulose 5-phosphate. D-Fructose 6-phosphate + D-Glyceraldehyde 3-phosphate <=> D-Erythrose 4-phosphate + D-Xylulose 5-phosphate (R01067, EC 2.2.1.1). Catalysed by transketolase: tkt (SALIVA_0473).
  D-Glyceraldehyde 3-phosphate + Sedoheptulose 7-phosphate <=> D-Xylulose 5-phosphate + D-Ribose 5-phosphate. Sedoheptulose 7-phosphate + D-Glyceraldehyde 3-phosphate <=> D-Ribose 5-phosphate + D-Xylulose 5-phosphate (R01641, EC 2.2.1.1). Catalysed by transketolase: tkt.
  D-Ribose 5-phosphate <=> 5-Phospho-alpha-D-ribose 1-diphosphate. ATP + D-Ribose 5-phosphate <=> AMP + 5-Phospho-alpha-D-ribose 1-diphosphate (R01049, EC 2.7.6.1). Catalysed by ribose-phosphate pyrophosphokinase: prsA1 (SALIVA_0035), prsA2 (SALIVA_1524).
  D-Ribose 5-phosphate <=> D-Ribulose 5-phosphate (R01056, EC 5.3.1.6). Catalysed by ribose 5-phosphate isomerase A: rpiA (SALIVA_1024).
  2-Oxoadipate <=> Glutaryl-CoA. 2-Oxoadipate + CoA + NAD+ <=> Glutaryl-CoA + CO2 + NADH + H+ (R01933, EC 1.2.1.-). Catalysed by dihydrolipoyl dehydrogenase: lpdA, adhD.
  Indole <=> L-Tryptophan. L-Serine + Indole <=> L-Tryptophan + H2O (R00674, EC 4.2.1.20). Catalysed by tryptophan synthase alpha chain: trpA; tryptophan synthase beta chain: trpB.
  Prephenate <=> 3-(4-Hydroxyphenyl)pyruvate. Prephenate + NAD+ <=> 3-(4-Hydroxyphenyl)pyruvate + CO2 + NADH + H+ (R01728, EC 1.3.1.12). Catalysed by prephenate dehydrogenase: tyrA (SALIVA_0653).
  Isocitrate <=> Oxalosuccinate. Isocitrate + NADP+ <=> Oxalosuccinate + NADPH + H+ (R01899, EC 1.1.1.42). Catalysed by isocitrate dehydrogenase: icd (SALIVA_0802).
  Oxalosuccinate <=> 2-Oxoglutarate. Oxalosuccinate <=> 2-Oxoglutarate + CO2 (R00268, EC 1.1.1.42). Catalysed by isocitrate dehydrogenase: icd.
  D-Glucose 1-phosphate <=> alpha-D-Glucose 6-phosphate (R00959, EC 5.4.2.2). Catalysed by phosphoglucomutase: pgmA (SALIVA_1246).
  alpha-D-Glucose 6-phosphate <=> beta-D-Glucose 6-phosphate (R02739, EC 5.3.1.9). Catalysed by glucose-6-phosphate isomerase: pgi (SALIVA_0191).
  alpha-D-Glucose 6-phosphate <=> beta-D-Fructose 6-phosphate (R02740, EC 5.3.1.9). Catalysed by glucose-6-phosphate isomerase: pgi.
  alpha-D-Glucose 6-phosphate <=> D-Fructose 6-phosphate (R13199, EC 5.3.1.9). Catalysed by glucose-6-phosphate isomerase: pgi.
  D-Glucose 1-phosphate <=> D-Glucose 6-phosphate (R08639, EC 5.4.2.2). Catalysed by phosphoglucomutase: pgmA.
  D-Glucose 6-phosphate <=> D-Glucose. ATP + D-Glucose <=> ADP + D-Glucose 6-phosphate (R00299, EC 2.7.1.2). Catalysed by glucokinase: glcK (SALIVA_0781).
  D-Glucose 6-phosphate <=> D-Fructose 6-phosphate (R00771, EC 5.3.1.9). Catalysed by glucose-6-phosphate isomerase: pgi.
  1D-myo-Inositol 3-phosphate <=> myo-Inositol. 1D-myo-Inositol 3-phosphate + H2O <=> myo-Inositol + Orthophosphate (R01187, EC 3.1.3.25). Catalysed by myo-inositol-1(or 4)-monophosphatase: suhB (SALIVA_1098).
  Starch <=> D-Glucose 1-phosphate. Starch + Orthophosphate <=> Amylose + D-Glucose 1-phosphate (R02111, EC 2.4.1.1). Catalysed by glycogen phosphorylase: glgP (SALIVA_1085), SALIVA_1484; 4-alpha-glucanotransferase: malQ (SALIVA_1084); pullulanase: pulA-1 (SALIVA_1489).
  Starch <=> Maltose + Dextrin. Starch <=> Dextrin + Maltose (R02112, EC 3.2.1.1). Catalysed by alpha-amylase: amyS (SALIVA_1589).
  Maltodextrin <=> Maltose. Maltodextrin + H2O <=> Maltose (R11262, EC 3.2.1.1). Catalysed by alpha-amylase: amyS.
  L-Homoserine <=> O-Succinyl-L-homoserine. Succinyl-CoA + L-Homoserine <=> CoA + O-Succinyl-L-homoserine (R01777, EC 2.3.1.46). Catalysed by homoserine O-succinyltransferase/O-acetyltransferase: metA (SALIVA_0867).
  O-Succinyl-L-homoserine <=> Succinate + L-Cystathionine. O-Succinyl-L-homoserine + L-Cysteine <=> L-Cystathionine + Succinate (R03260, EC 2.5.1.48). Catalysed by cystathionine gamma-synthase: metB (SALIVA_0327).
  L-Threonine <=> 2-Oxobutanoate. L-Threonine <=> 2-Oxobutanoate + Ammonia (R00996, EC 4.3.1.19). Catalysed by threonine dehydratase: ilvA.
  Penicillin <=> Penicilloic acid. Penicillin + H2O <=> Penicilloic acid (R06363, EC 3.5.2.6). Catalysed by beta-lactamase class A: SALIVA_0775.
  Fe-coproporphyrin III <=> Coproporphyrin III. Fe-coproporphyrin III + 2 H+ <=> Coproporphyrin III + Fe2+ (R11329, EC 4.99.1.9). Catalysed by protoporphyrin/coproporphyrin ferrochelatase: hemH.
  Aminofructose 6-phosphate <=> Iminoerythrose 4-phosphate. Aminofructose 6-phosphate + D-Ribose 5-phosphate <=> Iminoerythrose 4-phosphate + Sedoheptulose 7-phosphate (R06590, EC 2.2.1.1). Catalysed by transketolase: tkt.
  AMP <=> ADP. ATP + AMP <=> 2 ADP (R00127, EC 2.7.4.3). Catalysed by adenylate kinase: adk (SALIVA_1967).
  IMP <=> 1-(5'-Phosphoribosyl)-5-formamido-4-imidazolecarboxamide. IMP + H2O <=> 1-(5'-Phosphoribosyl)-5-formamido-4-imidazolecarboxamide (R01127, EC 3.5.4.10). Catalysed by phosphoribosylaminoimidazolecarboxamide formyltransferase / IMP cyclohydrolase: purH (SALIVA_0047).
  IMP <=> Xanthosine 5'-phosphate. IMP + NAD+ + H2O <=> Xanthosine 5'-phosphate + NADH + H+ (R01130, EC 1.1.1.205). Catalysed by IMP dehydrogenase: guaB (SALIVA_2075).
  Xanthosine 5'-phosphate <=> Xanthine. Xanthosine 5'-phosphate + Diphosphate <=> Xanthine + 5-Phospho-alpha-D-ribose 1-diphosphate (R02142, EC 2.4.2.22, 2.4.2.8). Catalysed by hypoxanthine phosphoribosyltransferase: hpt (SALIVA_0012); xanthine phosphoribosyltransferase: xpt (SALIVA_1355).
  Xanthosine 5'-phosphate <=> Xanthosine. Xanthosine 5'-phosphate + H2O <=> Xanthosine + Orthophosphate (R02719, EC 3.1.3.5). Catalysed by 2',3'-cyclic-nucleotide 2'-phosphodiesterase / 3'-nucleotidase / 5'-nucleotidase: SALIVA_1113.
  Xanthosine <=> Xanthine. Xanthosine + Orthophosphate <=> Xanthine + alpha-D-Ribose 1-phosphate (R02297, EC 2.4.2.1). Catalysed by purine-nucleoside phosphorylase: punA (SALIVA_1027); purine-nucleoside phosphorylase: deoD (SALIVA_1032).
  L-Asparagine <=> L-Aspartate. ATP + L-Aspartate + Ammonia <=> AMP + Diphosphate + L-Asparagine (R00483, EC 6.3.1.1). Catalysed by aspartate--ammonia ligase: asnA (SALIVA_0358).
  L-Asparagine <=> L-Aspartate. L-Asparagine + H2O <=> L-Aspartate + Ammonia (R00485, EC 3.5.1.1). Catalysed by L-asparaginase: ansB (SALIVA_1788).
  L-Asparagine <=> L-Aspartate. ATP + L-Aspartate + L-Glutamine + H2O <=> AMP + Diphosphate + L-Asparagine + L-Glutamate (R00578, EC 6.3.5.4). Catalysed by asparagine synthase (glutamine-hydrolysing): SALIVA_0530.
  (S)-Lactate <=> Pyruvate. (S)-Lactate + NAD+ <=> Pyruvate + NADH + H+ (R00703, EC 1.1.1.27). Catalysed by L-lactate dehydrogenase: ldh1 (SALIVA_0655), ldh (SALIVA_1275).
  Ethanol <=> Acetaldehyde. Ethanol + NAD+ <=> Acetaldehyde + NADH + H+ (R00754, EC 1.1.1.1). Catalysed by acetaldehyde dehydrogenase / alcohol dehydrogenase: adhE (SALIVA_1949); alcohol dehydrogenase, propanol-preferring: adhA (SALIVA_1195).
  5-Phosphoribosylamine <=> 5-Phospho-alpha-D-ribose 1-diphosphate. 5-Phosphoribosylamine + Diphosphate + L-Glutamate <=> L-Glutamine + 5-Phospho-alpha-D-ribose 1-diphosphate + H2O (R01072, EC 2.4.2.14). Catalysed by amidophosphoribosyltransferase: purF (SALIVA_0042).
  L-Leucine <=> 4-Methyl-2-oxopentanoate. L-Leucine + 2-Oxoglutarate <=> 4-Methyl-2-oxopentanoate + L-Glutamate (R01090, EC 2.6.1.42). Catalysed by branched-chain amino acid aminotransferase: ilvE.
  alpha-D-Glucose <=> beta-D-Glucose (R01602, EC 5.1.3.3). Catalysed by aldose 1-epimerase: galM (SALIVA_1401).
  beta-D-Glucose <=> beta-D-Glucose 6-phosphate. ATP + beta-D-Glucose <=> ADP + beta-D-Glucose 6-phosphate (R01600, EC 2.7.1.2). Catalysed by glucokinase: glcK.
  Apo-[acyl-carrier protein] <=> Acyl-carrier protein. CoA + Apo-[acyl-carrier protein] <=> Adenosine 3',5'-bisphosphate + Acyl-carrier protein (R01625, EC 2.7.8.7). Catalysed by holo-[acyl-carrier protein] synthase: acpS (SALIVA_1797).
  alpha-D-Glucose <=> alpha-D-Glucose 6-phosphate. ATP + alpha-D-Glucose <=> ADP + alpha-D-Glucose 6-phosphate (R01786, EC 2.7.1.2). Catalysed by glucokinase: glcK.
  N-Acetylornithine <=> N-Acetyl-L-glutamate 5-semialdehyde. N-Acetylornithine + 2-Oxoglutarate <=> N-Acetyl-L-glutamate 5-semialdehyde + L-Glutamate (R02283, EC 2.6.1.11). Catalysed by acetylornithine/N-succinyldiaminopimelate aminotransferase: argD (SALIVA_0450).
  N6-Acetyl-LL-2,6-diaminoheptanedioate <=> LL-2,6-Diaminoheptanedioate. N6-Acetyl-LL-2,6-diaminoheptanedioate + H2O <=> Acetate + LL-2,6-Diaminoheptanedioate (R02733, EC 3.5.1.47). Catalysed by N-acetyldiaminopimelate deacetylase: hipO3 (SALIVA_1906).
  (R,R)-Butane-2,3-diol <=> (R)-Acetoin. (R,R)-Butane-2,3-diol + NAD+ <=> (R)-Acetoin + NADH + H+ (R02946, EC 1.1.1.4). Catalysed by (R,R)-butanediol dehydrogenase / meso-butanediol dehydrogenase / diacetyl reductase: gutB (SALIVA_1693); meso-butanediol dehydrogenase / (S,S)-butanediol dehydrogenase / diacetyl reductase: butA.
  (S,S)-Butane-2,3-diol <=> (S)-Acetoin. (S,S)-Butane-2,3-diol + NAD+ <=> (S)-Acetoin + NADH + H+ (R03707, EC 1.1.1.76). Catalysed by meso-butanediol dehydrogenase / (S,S)-butanediol dehydrogenase / diacetyl reductase: butA.
  5-Phosphoribosylamine <=> 5'-Phosphoribosylglycinamide. ATP + 5-Phosphoribosylamine + Glycine <=> ADP + Orthophosphate + 5'-Phosphoribosylglycinamide (R04144, EC 6.3.4.13). Catalysed by phosphoribosylamine---glycine ligase: purD (SALIVA_0053).
  5'-Phosphoribosylglycinamide <=> 5'-Phosphoribosyl-N-formylglycinamide. 10-Formyltetrahydrofolate + 5'-Phosphoribosylglycinamide <=> Tetrahydrofolate + 5'-Phosphoribosyl-N-formylglycinamide (R04325, EC 2.1.2.2). Catalysed by phosphoribosylglycinamide formyltransferase 1: purN (SALIVA_0045).
  5'-Phosphoribosyl-N-formylglycinamide <=> 2-(Formamido)-N1-(5'-phosphoribosyl)acetamidine. ATP + 5'-Phosphoribosyl-N-formylglycinamide + L-Glutamine + H2O <=> ADP + Orthophosphate + 2-(Formamido)-N1-(5'-phosphoribosyl)acetamidine + L-Glutamate (R04463, EC 6.3.5.3). Catalysed by phosphoribosylformylglycinamidine synthase: purL (SALIVA_0041).
  2-(Formamido)-N1-(5'-phosphoribosyl)acetamidine <=> Aminoimidazole ribotide. ATP + 2-(Formamido)-N1-(5'-phosphoribosyl)acetamidine <=> ADP + Orthophosphate + Aminoimidazole ribotide (R04208, EC 6.3.3.1). Catalysed by phosphoribosylformylglycinamidine cyclo-ligase: purM (SALIVA_0044).
  Aminoimidazole ribotide <=> 5-Carboxyamino-1-(5-phospho-D-ribosyl)imidazole. ATP + Aminoimidazole ribotide + HCO3- <=> ADP + Orthophosphate + 5-Carboxyamino-1-(5-phospho-D-ribosyl)imidazole (R07404, EC 6.3.4.18). Catalysed by 5-(carboxyamino)imidazole ribonucleotide synthase: purK (SALIVA_0055).
  5-Carboxyamino-1-(5-phospho-D-ribosyl)imidazole <=> 1-(5-Phospho-D-ribosyl)-5-amino-4-imidazolecarboxylate (R07405, EC 5.4.99.18). Catalysed by 5-(carboxyamino)imidazole ribonucleotide mutase: purE (SALIVA_0054).
  1-(5-Phospho-D-ribosyl)-5-amino-4-imidazolecarboxylate <=> 1-(5'-Phosphoribosyl)-5-amino-4-(N-succinocarboxamide)-imidazole. ATP + 1-(5-Phospho-D-ribosyl)-5-amino-4-imidazolecarboxylate + L-Aspartate <=> ADP + Orthophosphate + 1-(5'-Phosphoribosyl)-5-amino-4-(N-succinocarboxamide)-imidazole (R04591, EC 6.3.2.6). Catalysed by phosphoribosylaminoimidazole-succinocarboxamide synthase: purC (SALIVA_0040).
  1-(5'-Phosphoribosyl)-5-amino-4-(N-succinocarboxamide)-imidazole <=> 1-(5'-Phosphoribosyl)-5-amino-4-imidazolecarboxamide. 1-(5'-Phosphoribosyl)-5-amino-4-(N-succinocarboxamide)-imidazole <=> Fumarate + 1-(5'-Phosphoribosyl)-5-amino-4-imidazolecarboxamide (R04559, EC 4.3.2.2). Catalysed by adenylosuccinate lyase: purB (SALIVA_0058).
  1-(5'-Phosphoribosyl)-5-amino-4-imidazolecarboxamide <=> 1-(5'-Phosphoribosyl)-5-formamido-4-imidazolecarboxamide. 10-Formyltetrahydrofolate + 1-(5'-Phosphoribosyl)-5-amino-4-imidazolecarboxamide <=> Tetrahydrofolate + 1-(5'-Phosphoribosyl)-5-formamido-4-imidazolecarboxamide (R04560, EC 2.1.2.3). Catalysed by phosphoribosylaminoimidazolecarboxamide formyltransferase / IMP cyclohydrolase: purH.
  N6-Acetyl-LL-2,6-diaminoheptanedioate <=> N-Acetyl-L-2-amino-6-oxopimelate. N6-Acetyl-LL-2,6-diaminoheptanedioate + 2-Oxoglutarate <=> N-Acetyl-L-2-amino-6-oxopimelate + L-Glutamate (R04467, EC 2.6.1.-). Catalysed by aminotransferase: araT (SALIVA_0036).
  meso-2,3-Butanediol <=> (S)-Acetoin. meso-2,3-Butanediol + NAD+ <=> (S)-Acetoin + NADH + H+ (R10504, EC 1.1.1.-). Catalysed by (R,R)-butanediol dehydrogenase / meso-butanediol dehydrogenase / diacetyl reductase: gutB.
  meso-2,3-Butanediol <=> (R)-Acetoin. meso-2,3-Butanediol + NAD+ <=> (R)-Acetoin + NADH + H+ (R10505, EC 1.1.1.-). Catalysed by meso-butanediol dehydrogenase / (S,S)-butanediol dehydrogenase / diacetyl reductase: butA.
  Links Sinigrin and Sinigrin-6-phosphate. Sinigrin + Protein N(pi)-phospho-L-histidine <=> Sinigrin-6-phosphate + Protein histidine (R13791, EC 2.7.1.-). Catalysed by beta-glucoside PTS system EIICBA component: bglP (SALIVA_0495), sacP (SALIVA_2019).
  UDP-glucose <=> D-Glucose 1-phosphate. UTP + D-Glucose 1-phosphate <=> Diphosphate + UDP-glucose (R00289, EC 2.7.7.9). Catalysed by UTP--glucose-1-phosphate uridylyltransferase: galU (SALIVA_1903).
  D-Fructose <=> D-Fructose 6-phosphate. ATP + D-Fructose <=> ADP + D-Fructose 6-phosphate (R00760, EC 2.7.1.4). Catalysed by fructokinase: scrK (SALIVA_1803).
  Sucrose <=> D-Fructose. Sucrose + H2O <=> D-Fructose + D-Glucose (R00801, EC 3.2.1.26). Catalysed by beta-fructofuranosidase: scrB (SALIVA_1805).
  Enzyme N6-(dihydrolipoyl)lysine + NAD+ <=> Enzyme N6-(lipoyl)lysine + NADH + H+ (R07618, EC 1.8.1.4). Catalysed by dihydrolipoyl dehydrogenase: lpdA, adhD.
  Sinigrin-6-phosphate + H2O <=> Allyl isothiocyanate + Sulfate + D-Glucose 6-phosphate (R13792, EC 3.2.1.86). Catalysed by 6-phospho-beta-glucosidase: bglA (SALIVA_1054), bglA2 (SALIVA_1702).

Other genes on the map
  plsX (SALIVA_0038): fatty acid/phospholipid synthesis protein plsX [K03621; EC 2.3.1.274]

Modules complete in this genome
  Valine/isoleucine biosynthesis, pyruvate => valine / 2-oxobutanoate => isoleucine (M00019)
  Cysteine biosynthesis, serine => cysteine (M00021)
  Tryptophan biosynthesis, chorismate => tryptophan (M00023)
  C10-C20 isoprenoid biosynthesis, bacteria (M00364)
  Histidine biosynthesis, PRPP => histidine (M00026)
  Threonine biosynthesis, aspartate => homoserine => threonine (M00018)
  Leucine biosynthesis, 2-oxoisovalerate => 2-oxoisocaproate (M00432)
  dTDP-L-Rha biosynthesis, Glc-1P => dTDP-L-Rha (M00793)

Related pathways
  Glycolysis / Gluconeogenesis; Citrate cycle (TCA cycle); Pentose phosphate pathway; Ubiquinone and other terpenoid-quinone biosynthesis; Arginine biosynthesis; Purine metabolism; Alanine, aspartate and glutamate metabolism; Glycine, serine and threonine metabolism; Monobactam biosynthesis; Cysteine and methionine metabolism; Valine, leucine and isoleucine degradation; Valine, leucine and isoleucine biosynthesis; Lysine biosynthesis; Carbapenem biosynthesis; Histidine metabolism; Tryptophan metabolism; Phenylalanine, tyrosine and tryptophan biosynthesis; Novobiocin biosynthesis; Cyanoamino acid metabolism; Starch and sucrose metabolism; Streptomycin biosynthesis; Polyketide sugar unit biosynthesis; Acarbose and validamycin biosynthesis; Glycerophospholipid metabolism; Glyoxylate and dicarboxylate metabolism; Butanoate metabolism; Riboflavin metabolism; Pantothenate and CoA biosynthesis; Porphyrin metabolism; Terpenoid backbone biosynthesis
